A KEGG organism pathway
Organism: Alteromonas mediterranea DE (Prokaryotes > Bacteria > other Gammaproteobacteria > Alteromonas)
Projected from a reference pathway through KEGG orthologs, so not all of it need apply to this organism.
Only part of this genome's gene assignments is listed here.

Reactions
* Phosphatidylcholine => (9Z,12Z,15Z)-Octadecatrienoic acid. Phosphatidylcholine + H2O <=> 1-Acyl-sn-glycero-3-phosphocholine + (9Z,12Z,15Z)-Octadecatrienoic acid (R07859, EC 3.1.1.4). Catalysed by phospholipase A1/A2: MADE_1005285.
* Phosphatidylcholine => (9Z,12Z,15Z)-Octadecatrienoic acid. Phosphatidylcholine + H2O <=> 2-Acyl-sn-glycero-3-phosphocholine + (9Z,12Z,15Z)-Octadecatrienoic acid (R07860, EC 3.1.1.32). Catalysed by phospholipase A1/A2: MADE_1005285.

Name of this pathway: alpha-Linolenic acid metabolism - Alteromonas mediterranea DE
KEGG pathway amc00592
Class: Metabolism > Lipid metabolism
